Purine metabolism in Hahella chejuensis KCTC 2396
Subsystem of KBase model GCF_000012985.1, a genome-scale metabolic model of Hahella chejuensis KCTC 2396. It holds 61 reactions and 58 genes.
The model file names no subsystems; reactions are grouped by the subsystem or pathway that their identifiers have in BiGG, VMH, KEGG or MetaCyc, so a group may be only a fragment of its pathway.

reaction | equation | compartment | EC | gene rule | PMID
guanosine-3',5'-bis(diphosphate) 3'-diphosphohydrolase | H2O + Guanosine 3',5'-bis(diphosphate) → PPi + GDP | cytosol | 3.1.7.2 | HCH_RS28475 and HCH_RS08185 | -
ATP:AMP phosphotransferase | ATP + AMP + H+ ⇌ 2 ADP | cytosol | 2.7.4.3 | HCH_RS08210 | -
1-(5-Phospho-D-ribosyl)-5-amino-4-imidazolecarboxylate carboxy-lyase | H+ + 5'-Phosphoribosyl-4-carboxy-5-aminoimidazole → CO2 + AIR | cytosol | 4.1.1.21 | (HCH_RS20635 and HCH_RS20640) or HCH_RS20640 or HCH_RS20635 | -
2-(Formamido)-N1-(5-phosphoribosyl)acetamidine cyclo-ligase (ADP-forming) | ATP + 5'-Phosphoribosylformylglycinamidine ⇌ ADP + Phosphate + H+ + AIR | cytosol | 6.3.3.1 | HCH_RS08640 | -
2'-Deoxyguanosine 5'-monophosphate phosphohydrolase | H2O + dGMP → Phosphate + Deoxyguanosine | cytosol | 3.1.3.5 | HCH_RS10550 and HCH_RS01855 | -
Deoxyguanosine:orthophosphate ribosyltransferase | Phosphate + Deoxyguanosine ⇌ Guanine + deoxyribose-1-phosphate | cytosol | 2.4.2.1, 2.4.2.4 | HCH_RS13845 | -
guanosine:phosphate alpha-D-ribosyltransferase | Phosphate + Guanosine ⇌ Guanine + Ribose 1-phosphate | cytosol | 2.4.2.1, 2.4.2.15 | HCH_RS13845 | -
GMP:diphosphate 5-phospho-alpha-D-ribosyltransferase | PRPP + Guanine → PPi + H+ + GMP | cytosol | 2.4.2.22, 2.4.2.7, 2.4.2.8 | (HCH_RS03505 and HCH_RS17185) or HCH_RS04915 | -
Guanosine 5'-monophosphate phosphohydrolase | H2O + GMP → Phosphate + Guanosine | cytosol | 3.1.3.5 | HCH_RS10550 and HCH_RS01855 | -
Guanosine ribohydrolase | H2O + Guanosine ⇌ D-Ribose + Guanine | cytosol | 3.2.2.1, 3.2.2.8 | HCH_RS10545 | -
Adenosine ribohydrolase | H2O + Adenosine ⇌ D-Ribose + Adenine | cytosol | 3.2.2.1, 3.2.2.7, 3.2.2.8 | HCH_RS10545 | -
Xanthosine ribohydrolase | H2O + Xanthosine ⇌ D-Ribose + XAN | cytosol | 3.2.2.1, 3.2.2.8 | HCH_RS10545 | -
Inosine ribohydrolase | H2O + Inosine ⇌ D-Ribose + HYXN | cytosol | 3.2.2.1, 3.2.2.2, 3.2.2.8 | HCH_RS10545 | -
IMP:diphosphate phospho-D-ribosyltransferase | PRPP + HYXN → PPi + H+ + IMP | cytosol | 2.4.2.8 | HCH_RS03505 and HCH_RS17185 | -
IMP:L-aspartate ligase (GDP-forming) | GTP + L-Aspartate + IMP → Phosphate + GDP + 2 H+ + Adenylosuccinate | cytosol | 6.3.4.4 | HCH_RS24145 | -
N6-(1,2-dicarboxyethyl)AMP AMP-lyase (fumarate-forming) | Adenylosuccinate ⇌ AMP + Fumarate | cytosol | 4.3.2.2 | HCH_RS10610 | -
1-(5'-Phosphoribosyl)-5-amino-4-(N-succinocarboxamide)-imidazole AMP-lyase | SAICAR ⇌ H+ + Fumarate + AICAR | cytosol | 4.3.2.2 | HCH_RS10610 | -
10-Formyltetrahydrofolate:5'-phosphoribosyl-5-amino-4-imidazolecarboxamide formyltransferase | 10-Formyltetrahydrofolate + AICAR ⇌ Tetrahydrofolate + FAICAR | cytosol | 2.1.2.3 | HCH_RS27045 | -
10-Formyltetrahydrofolate:5'-phosphoribosylglycinamide formyltransferase | 10-Formyltetrahydrofolate + GAR ⇌ H+ + Tetrahydrofolate + N-Formyl-GAR | cytosol | 2.1.2.2 | HCH_RS08635 | -
5'-Phosphoribosylformylglycinamide:L-glutamine amido-ligase (ADP-forming) | H2O + ATP + L-Glutamine + N-Formyl-GAR → ADP + Phosphate + L-Glutamate + H+ + 5'-Phosphoribosylformylglycinamidine | cytosol | 6.3.5.3 | HCH_RS09975 | -
IMP 1,2-hydrolase (decyclizing) | H2O + IMP ⇌ FAICAR | cytosol | 2.1.2.3, 3.5.4.10 | HCH_RS27045 | -
Inosine 5'-monophosphate phosphohydrolase | H2O + IMP → Phosphate + Inosine | cytosol | 3.1.3.5, 3.1.3.99 | HCH_RS10550 and HCH_RS01855 | -
inosine:phosphate alpha-D-ribosyltransferase | Phosphate + Inosine ⇌ HYXN + Ribose 1-phosphate | cytosol | 2.4.2.1, 2.4.2.15 | HCH_RS13845 | -
hypoxanthine:NAD+ oxidoreductase | H2O + NAD + HYXN ⇌ NADH + H+ + XAN | cytosol | 1.17.1.4 | HCH_RS04960 or HCH_RS04965 or HCH_RS04965 | -
xanthine:NAD+ oxidoreductase | H2O + NAD + XAN → NADH + H+ + Urate | cytosol | 1.1.1.204, 1.17.1.4 | HCH_RS04965 and HCH_RS04960 | -
XMP:pyrophosphate phosphoribosyltransferase | PRPP + XAN → PPi + H+ + XMP | cytosol | 2.4.2.22, 2.4.2.8 | (HCH_RS03505 and HCH_RS17185) or HCH_RS04915 | -
Xanthosine 5'-phosphate phosphohydrolase | H2O + XMP → Phosphate + Xanthosine | cytosol | 3.1.3.5 | HCH_RS10550 and HCH_RS01855 | -
Xanthosine:orthophosphate ribosyltransferase | Phosphate + Xanthosine ⇌ XAN + Ribose 1-phosphate | cytosol | 2.4.2.-, 2.4.2.1 | HCH_RS13845 | -
Adenosine:phosphate alpha-D-ribosyltransferase | Phosphate + Adenosine ⇌ Adenine + Ribose 1-phosphate | cytosol | 2.4.2.1 | HCH_RS13845 | -
Deoxyadenosine:orthophosphate ribosyltransferase | Phosphate + Deoxyadenosine ⇌ Adenine + deoxyribose-1-phosphate | cytosol | 2.4.2.1 | HCH_RS13845 | -
Deoxyinosine:orthophosphate ribosyltransferase | Phosphate + Deoxyinosine ⇌ HYXN + deoxyribose-1-phosphate | cytosol | 2.4.2.1, 2.4.2.4 | HCH_RS13845 | -
IMP:NAD+ oxidoreductase | H2O + NAD + IMP ⇌ NADH + H+ + XMP | cytosol | 1.1.1.205 | HCH_RS22185 | -
Xanthosine-5'-phosphate:ammonia ligase (AMP-forming) | ATP + NH3 + XMP → PPi + AMP + 3 H+ + GMP | cytosol | 6.3.4.1, 6.3.5.2 | - | -
ATP:GMP phosphotransferase | ATP + H+ + GMP ⇌ ADP + GDP | cytosol | 2.7.4.8 | HCH_RS28485 | -
Guanine aminohydrolase | H2O + H+ + Guanine → NH3 + XAN | cytosol | 3.5.4.3 | HCH_RS04990 and HCH_RS04925 | -
Allantoate amidinohydrolase | H2O + Allantoate ⇌ Urea + Ureidoglycolate | cytosol | 3.5.3.4 | HCH_RS04945 | -
Urea amidohydrolase | H2O + 2 H+ + Urea → CO2 + 2 NH3 | cytosol | 3.5.1.5 | (HCH_RS20210 and HCH_RS20205 and HCH_RS20200) or (HCH_RS20225 and HCH_RS20195 and HCH_RS20215 and HCH_RS20220) | -
(S)-ureidoglycolate amidohydrolase (decarboxylating) | H2O + 2 H+ + Ureidoglycolate → CO2 + 2 NH3 + Glyoxalate | cytosol | 3.5.1.116, 3.5.3.19 | HCH_RS04930 | -
rxn04457 | 5-Hydroxy-2-oxo-4-ureido-2,5-dihydro-1H-imidazole-5-carboxylate → CO2 + (R)-Allantoin | cytosol | - | - | -
5-phosphoribosylamine:diphosphate phospho-alpha-D-ribosyltransferase (glutamate-amidating) | H2O + L-Glutamine + PRPP → PPi + L-Glutamate + H+ + 5-Phosphoribosylamine | cytosol | 2.4.2.14 | HCH_RS11075 | -
5-Phospho-D-ribosylamine:glycine ligase (ADP-forming) | ATP + Glycine + 5-Phosphoribosylamine → ADP + Phosphate + H+ + GAR | cytosol | 6.3.4.13 | HCH_RS27050 | -
ATP:GDP phosphotransferase | ATP + GDP ⇌ ADP + GTP | cytosol | 2.7.4.6 | HCH_RS19930 | -
Adenosine 5'-monophosphate phosphohydrolase | H2O + AMP → Phosphate + Adenosine | cytosol | 3.1.3.5 | HCH_RS10550 and HCH_RS01855 | -
Adenosine aminohydrolase | H2O + H+ + Adenosine → NH3 + Inosine | cytosol | 3.5.4.4 | HCH_RS06785 | -
P1,P4-bis(5'-adenosyl)-tetraphosphate nucleotidebisphosphohydrolase | H2O + AppppA → 2 ADP | cytosol | 3.6.1.41 | HCH_RS27430 and HCH_RS29460 | -
ATP:(d)GMP phosphotransferase | ATP + H+ + dGMP ⇌ ADP + dGDP | cytosol | 2.7.4.12, 2.7.4.8 | HCH_RS28485 | -
ATP:dGDP phosphotransferase | ATP + dGDP ⇌ ADP + dGTP | cytosol | 2.7.4.6 | HCH_RS19930 | -
1-(5-Phosphoribosyl)-5-amino-4-carboxyimidazole:L-aspartate ligase (ADP-forming) | ATP + L-Aspartate + 5'-Phosphoribosyl-4-carboxy-5-aminoimidazole → ADP + Phosphate + H+ + SAICAR | cytosol | 6.3.2.6 | HCH_RS21995 | -
ATP:IDP phosphotransferase | ATP + IDP ⇌ ADP + ITP | cytosol | 2.7.4.6 | HCH_RS19930 | -
ADPribose ribophosphohydrolase | H2O + ADPribose → AMP + 2 H+ + ribose-5-phosphate | cytosol | 3.6.1.-, 3.6.1.13, 3.6.1.21 | HCH_RS26970 and HCH_RS21420 and HCH_RS31550 | -
2'-Deoxyadenosine 5'-diphosphate:oxidized-thioredoxin 2'-oxidoreductase | ADP + trdrd → H2O + dADP + trdox | cytosol | 1.17.4.1 | HCH_RS31260 or HCH_RS31265 | -
ATP:dAMP phosphotransferase | ATP + H+ + dAMP ⇌ ADP + dADP | cytosol | 2.7.4.11, 2.7.4.3 | HCH_RS08210 | -
ATP:dADP phosphotransferase | ATP + dADP ⇌ ADP + dATP | cytosol | 2.7.4.6 | HCH_RS19930 | -
ATP:sulfate adenylyltransferase | ATP + Sulfate ⇌ PPi + APS | cytosol | 2.7.7.4 | HCH_RS23995 or HCH_RS24000 | -
ATP:adenylylsulfate 3'-phosphotransferase | ATP + APS ⇌ ADP + 3-phosphoadenylylsulfate + H+ | cytosol | 2.7.1.25 | HCH_RS27735 and HCH_RS24000 and HCH_RS12380 | -
ATP:GTP 3'-diphosphotransferase | ATP + GTP ⇌ AMP + 2 H+ + Guanosine 5'-triphosphate,3'-diphosphate | cytosol | 2.7.6.5 | HCH_RS08185 or HCH_RS28475 or HCH_RS11675 | -
ATP diphosphate-lyase (cyclizing; 3',5'-cyclic-AMP-forming) | ATP → PPi + H+ + cAMP | cytosol | 4.6.1.1 | (HCH_RS32120 and HCH_RS20055 and HCH_RS20820 and HCH_RS10595 and HCH_RS01345 and HCH_RS15130 and HCH_RS17315) or (HCH_RS32120 and HCH_RS20055 and HCH_RS20820 and HCH_RS10595 and HCH_RS01345 and HCH_RS15130 and HCH_RS17315) | -
2'-Deoxyadenosine 5'-monophosphate phosphohydrolase | H2O + dAMP → Phosphate + Deoxyadenosine | cytosol | 3.1.3.5 | HCH_RS10550 and HCH_RS01855 | -
Deoxyadenosine aminohydrolase | H2O + H+ + Deoxyadenosine → NH3 + Deoxyinosine | cytosol | 3.5.4.4 | HCH_RS06785 | -
2'-Deoxyguanosine 5'-diphosphate:oxidized-thioredoxin 2'-oxidoreductase | GDP + trdrd → H2O + dGDP + trdox | cytosol | 1.17.4.1 | HCH_RS31260 or HCH_RS31265 | -
ATP:carbamate phosphotransferase | ATP + CO2 + NH3 ⇌ ADP + 2 H+ + Carbamoylphosphate | cytosol | 2.7.2.2 | HCH_RS24645 | -